Cardiolipin Biosynthesis CL(14:0/18:1(9Z)/14:0/20:3(11Z,14Z,17Z)) (SMP0200869)

Organism: Homo sapiens
Category: Metabolic

Reactions among these elements
1. Dihydroxyacetone phosphate + NADH => Glycerol 3-phosphate + NAD; enzyme: Glycerol-3-phosphate dehydrogenase [NAD(+)], cytoplasmic (GPD1)
2. CDP-DG(14:0/18:1(9Z)) + Glycerol 3-phosphate => PGP(14:0/18:1(9Z)) + Cytidine monophosphate; enzyme: CDP-diacylglycerol--glycerol-3-phosphate 3-phosphatidyltransferase, mitochondrial
3. Tetradecanoyl-CoA  + Glycerol 3-phosphate => Coenzyme A + LysoPA(14:0/0:0); enzyme: Glycerol-3-phosphate acyltransferase (GPAM), glycerol-3-phosphate acyltransferase
4. LysoPA(14:0/0:0) + Oleoyl-CoA => Coenzyme A + PA(14:0/18:1(9Z)); enzyme: 1-Acyl-sn-glycerol-3-phosphate acyltransferase epsilon

Proteins
Glycerol-3-phosphate dehydrogenase [NAD(+)], cytoplasmic (GPD1, P21695); 1-Acyl-sn-glycerol-3-phosphate acyltransferase epsilon (AGPAT5, Q9NUQ2); Phosphatidate cytidylyltransferase 2 (CDS2, O95674); CDP-diacylglycerol--glycerol-3-phosphate 3-phosphatidyltransferase, mitochondrial (PGS1, Q32NB8); Phosphatidylglycerophosphatase and protein-tyrosine phosphatase 1 (PTPMT1, Q8WUK0); Cardiolipin synthase (CRLS1, Q9UJA2); Glycerol-3-phosphate acyltransferase

Genes in the diagram
GPAM

Metabolites
CDP-DG(14:0/18:1(9Z)); Coenzyme A; Cytidine monophosphate; Cytidine triphosphate; Dihydroxyacetone phosphate; Glycerol 3-phosphate; Hydrogen Ion; LysoPA(14:0/0:0); NAD; NADH; Oleoyl-CoA; PA(14:0/18:1(9Z)); PG(16:0/16:0); PGP(14:0/18:1(9Z)); Phosphate; Pyrophosphate; Tetradecanoyl-CoA ; Water

Summary
Cardiolipin (CL) is an important component of the inner mitochondrial membrane where it constitutes about 20% of the total lipid composition. It is essential for the optimal function of numerous enzymes that are involved in mitochondrial energy metabolism (Wikipedia). Cardiolipin biosynthesis occurs mainly in the mitochondria, but there also exists an alternative synthesis route for CDP-diacylglycerol that takes place in the endoplasmic reticulum. This second route may supplement this pathway. All membrane-localized enzymes are coloured dark green in the image. First, dihydroxyacetone phosphate (or glycerone phosphate) from glycolysis is used by the cytosolic enzyme glycerol-3-phosphate dehydrogenase [NAD(+)] to synthesize sn-glycerol 3-phosphate. Second, the mitochondrial outer membrane enzyme glycerol-3-phosphate acyltransferase esterifies an acyl-group to the sn-1 position of sn-glycerol 3-phosphate to form 1-acyl-sn-glycerol 3-phosphate (lysophosphatidic acid or LPA). Third, the enzyme 1-acyl-sn-glycerol-3-phosphate acyltransferase converts LPA into phosphatidic acid (PA or 1,2-diacyl-sn-glycerol 3-phosphate) by esterifying an acyl-group to the sn-2 position of the glycerol backbone. PA is then transferred to the inner mitochondrial membrane to continue cardiolipin synthesis. Fourth, magnesium-dependent phosphatidate cytidylyltransferase catalyzes the conversion of PA into CDP-diacylglycerol. Fifth, CDP-diacylglycerol--glycerol-3-phosphate 3-phosphatidyltransferase synthesizes phosphatidylglycerophosphate (PGP). Sixth, phosphatidylglycerophosphatase and protein-tyrosine phosphatase dephosphorylates PGP to form phosphatidylglycerol (PG). Last, cardiolipin synthase catalyzes the synthesis of cardiolipin by transferring a phosphatidyl group from a second CDP-diacylglycerol to PG. It requires a divalent metal cation cofactor.

References
PMID 16678169, PMID 21173190, PMID 22409430, PMID 18238778, PMID 16460752, PMID 24549054, PMID 7772607, PMID 14702039, PMID 17974005